One subsystem of 2702.177 (emmamglass/bacterialvaginosis_interactions), a genome-scale metabolic model of Gardnerella vaginalis: 11 reactions and 10 genes.
The model file names no subsystems; reactions are grouped by the subsystem or pathway that their identifiers have in BiGG, VMH, KEGG or MetaCyc, so a group may be only a fragment of its pathway.
The model names genes by KEGG entries, such as pth:PTH_0951. These are probably homologs, not this organism's own genes.

- Cobalt-precorrin 5B + S-Adenosyl-L-methionine <-> Cobalt-precorrin 6 + S-Adenosyl-homocysteine + H+ in the cytosol. S-Adenosyl-L-Methionine:Cobalt-Precorrin-5B (C1)-Methyltransferase (EC 2.1.1.195), encoded by pth:PTH_0951 or fpra:CG447_11805.
- Precorrin 4 + S-Adenosyl-L-methionine <-> Precorrin 5 + S-Adenosyl-homocysteine + H+ in the cytosol. S-adenosyl-L-methionine:precorrin-4 C11 methyltransferase (EC 2.1.1.133), encoded by metz:METMT2_0447.
- Cobalt-precorrin 4 + S-Adenosyl-L-methionine <-> Cobalt-precorrin 5 + S-Adenosyl-homocysteine in the cytosol. Precorrin-4 C11-Methyltransferase (EC 2.1.1.133), encoded by metz:METMT2_0447.
- alpha-Ribazole 5'-phosphate + H2O -> alpha-Ribazole + Phosphate in the cytosol. alpha-ribazole 5-phosphate phosphatase (EC 3.1.3.73), encoded by cjk:jk0669.
- Adenosyl cobyrinate diamide + 4 H2O + 4 ATP + 4 L-Glutamine <-> Adenosylcobyric acid + 4 ADP + 4 Phosphate + 4 L-Glutamate + 4 H+ in the cytosol. adenosylcobyric acid synthase (glutamine-hydrolysing) (EC 6.3.5.10), encoded by dho:Dia5BBH33_09520.
- Co2+ + Sirohydrochlorin <-> Cobalt-precorrin 2 + 2 H+ in the cytosol. Anaerobic Cobalt Chelatase (EC 4.99.1.3), encoded by kal:KALB_1452.
- L-Glutamate1-semialdehyde <-> 5-Aminolevulinate in the cytosol. (S)-4-Amino-5-oxopentanoate 4,5-aminomutase (EC 5.4.3.8), encoded by ckp:ckrop_1905.
- CoproporphyrinogenIII + 2 S-Adenosyl-L-methionine <-> ProtoporphyrinogenIX + 2 5'-Deoxyadenosine + 2 CO2 + 2 L-Methionine in the cytosol. Coproporphyrinogen-Iii:S-Adenosyl-L-Methionine Oxidoreductase(Decarboxylating) (EC 1.3.98.3, 1.3.99.22), encoded by sth:STH483.
- 3 O2 + ProtoporphyrinogenIX <-> 3 H2O2 + Protoporphyrin in the cytosol. Protoporphyrinogen Oxidase (EC 1.3.3.4), no gene assigned.
- Mg + Protoporphyrin + H2O + ATP <-> Mg-protoporphyrin IX + ADP + Phosphate + 3 H+ in the cytosol. Magnesium-protoporphyrin IX chelatase (EC 6.6.1.1), encoded by ssan:NX02_18490 or mka:MK0192.
- 4 Fe2+ + O2 + 4 H+ <-> 4 fe3 + 2 H2O in the cytosol. Fe(II):oxygen oxidoreductase (EC 1.16.3.1), no gene assigned.

Subsystem: Porphyrin and chlorophyll metabolism